Pathway: Cell cycle - Caulobacter - Allobosea sp. F3-2
KEGG pathway bof04112
Organism: Allobosea sp. F3-2 (Prokaryotes > Bacteria > Alphaproteobacteria > Allobosea)
Derived from the reference map by orthology, which does not show that the pathway is active here.
Class: Cellular Processes > Cell growth and death

Cell cycle progression of Caulobacter crescentus is implemented by an elaborate transcriptional regulatory network. During the life cycle, Caulobacter divides asymmetrically producing two distinct cell types with specialized development programs. The sessile stalked cell immediately initiates a new round of division cycle, whereas the motile swarmer cell remains in the G1 phase for a defined interval before differentiating into the stalked cell and entering into the S phase. The division process is centered around three master regulator proteins, DnaA, GcrA, and CtrA. DnaA and GcrA together drive the synthesis of proteins needed to complete DNA replication. CtrA controls the transcription of a diverse group of genes, which are required for essential morphological, metabolic, and cell cycle events.

[Interactions and regulation (reference wiring, genes placed by orthology)]
- FQV39_09785 [pleC]/FQV39_10875 [pleC] activates FQV39_07275 [pleD] by phosphorylation.
- FQV39_09785 [pleC]/FQV39_10875 [pleC] inhibits FQV39_07280 [divK]/FQV39_14730 [divK] by dephosphorylation.
- FQV39_09785 [pleC]/FQV39_10875 [pleC] binds FQV39_11805 [divJ].
- FQV39_07280 [divK]/FQV39_14730 [divK] inhibits FQV39_29580 [cckA].
- FQV39_29580 [cckA] activates FQV39_26550 [chpT] by phosphorylation.
- FQV39_26550 [chpT] activates FQV39_26520 [ctrA] by phosphorylation.
- FQV39_26550 [chpT] inhibits FQV39_24950 [cpdR] by phosphorylation.
- FQV39_26520 [ctrA] induces expression of FQV39_07280 [divK]/FQV39_14730 [divK], FQV39_28145 [ftsQ], ftsZ, ftsA, FQV39_28110 [ftsW], murG, FQV39_12165 [ccrM], FQV39_12385 [flp]/FQV39_18205 [flp] and FQV39_07275 [pleD].
- FQV39_11805 [divJ] activates FQV39_07280 [divK]/FQV39_14730 [divK] and FQV39_07275 [pleD] by phosphorylation.
- dnaA induces expression of FQV39_02110 [dnaB].
- FQV39_07155 [lon] inhibits FQV39_12165 [ccrM].
- The complex of FQV39_04360 [clpP]/FQV39_07165 [clpP] + clpX inhibits FQV39_26520 [ctrA].
- The complex of FQV39_04360 [clpP]/FQV39_07165 [clpP] + clpX inhibits FQV39_24950 [cpdR].

[Genes]
- FQV39_07155: endopeptidase La [K01338; EC 3.4.21.53]
- FQV39_04360: ATP-dependent Clp protease proteolytic subunit [K01358; EC 3.4.21.92]
- FQV39_07165: ATP-dependent Clp protease proteolytic subunit [K01358; EC 3.4.21.92]
- dnaA (FQV39_18510): chromosomal replication initiator protein DnaA [K02313]
- FQV39_02110: replicative DNA helicase [K02314; EC 5.6.2.3]
- FQV39_07275: PleD family two-component system response regulator [K02488; EC 2.7.7.65]
- murG (FQV39_28115): undecaprenyldiphospho-muramoylpentapeptide beta-N-acetylglucosaminyltransferase [K02563; EC 2.4.1.227]
- FQV39_12385: Flp family type IVb pilin [K02651]
- FQV39_18205: Flp family type IVb pilin [K02651]
- ftsZ (FQV39_28155): cell division protein FtsZ [K03531]
- clpX (FQV39_07160): ATP-dependent Clp protease ATP-binding subunit ClpX [K03544]
- FQV39_28110: cell division protein FtsW [K03588; EC 2.4.99.28]
- FQV39_28145: FtsQ-type POTRA domain-containing protein [K03589]
- ftsA (FQV39_28150): cell division protein FtsA [K03590]
- FQV39_09785: HAMP domain-containing histidine kinase [K07716; EC 2.7.13.3]
- FQV39_10875: PAS domain-containing protein [K07716; EC 2.7.13.3]
- FQV39_11805: PAS domain-containing sensor histidine kinase [K11357; EC 2.7.13.3]
- FQV39_07280: response regulator [K11443]
- FQV39_14730: response regulator [K11443]
- rseP (FQV39_02315): RIP metalloprotease RseP [K11749; EC 3.4.24.-]
- FQV39_12165: site-specific DNA-methyltransferase [K13581; EC 2.1.1.72]
- FQV39_26520: response regulator transcription factor [K13584]
- FQV39_29580: response regulator [K13587; EC 2.7.13.3]
- FQV39_26550: histidine phosphotransferase [K13588]
- FQV39_24950: response regulator [K13589]
